169435.91 (emmamglass/ProbioticsAndWomensHealth): Lysine biosynthesis
Organism: Anaerotruncus colihominis
14 reactions and 28 genes.
The model file names no subsystems; reactions are grouped by the subsystem or pathway that their identifiers have in BiGG, VMH, KEGG or MetaCyc, so a group may be only a fragment of its pathway.
Gene identifiers with a prefix, such as elim:B2M23_16060, appear to be sequence matches in KEGG and can belong to other species.

1. N-Succinyl-LL-2,6-diaminoheptanedioate amidohydrolase, EC 3.5.1.18
   N-Succinyl-L-2,6-diaminopimelate + H2O ⇌ Succinate + LL-2,6-Diaminopimelate  (cytosol)
   Genes: elim:B2M23_16060 or tro:trd_1071 or pmad:BAY61_02005 or tli:Tlie_0019

2. DAPE, EC 5.1.1.7
   LL-2,6-Diaminopimelate ⇌ meso-2,6-Diaminopimelate  (cytosol)
   Genes: cle:Clole_4247

3. DAP-decarboxylase, EC 4.1.1.20
   meso-2,6-Diaminopimelate + H+ → L-Lysine + CO2  (cytosol)
   Genes: caer:CSV91_01285 or eha:Ethha_0444

4. Udp-N-Acetylmuramoyl-L-Alanyl-D-Glutamate:(L)-Meso-2,6-Diaminoheptanedioate Gamma-Ligase (Adp-Forming), EC 6.3.2.13
   UDP-N-acetylmuramoyl-L-alanyl-D-glutamate + ATP + meso-2,6-Diaminopimelate → UDP-N-acetylmuramoyl-L-alanyl-D-gamma-glutamyl-meso-2-6-diaminopimelate + ADP + Phosphate + H+  (cytosol)
   Genes: eha:Ethha_2055 or smur:BWP33_05770

5. UDP-N-acetylmuramoyl-L-alanyl-D-glutamyl-meso-2,6-diaminopimeloyl-D-alanyl-D-alanine synthetase, EC 6.3.2.10, 6.3.2.15
   Ala-Ala + UDP-N-acetylmuramoyl-L-alanyl-D-gamma-glutamyl-meso-2-6-diaminopimelate + ATP ⇌ UDP-N-acetylmuramoyl-L-alanyl-D-glutamyl-6-carboxy-L-lysyl-D-alanyl- D-alanine + ADP + Phosphate + H+  (cytosol)
   Genes: halk:CUU95_12670 or hmo:HM1_1592 or thu:AC731_011185 or eha:Ethha_2054

6. Ll-Dap Aminotransferase, EC 2.6.1.83
   2-Oxoglutarate + LL-2,6-Diaminopimelate → H2O + L-Glutamate + H+ + tetrahydrodipicolinate  (cytosol)
   Genes: pfac:PFJ30894_02357 or cbol:CGC65_11105

7. Acetyl-L,L-diaminopimelate aminotransferase, EC 2.6.1.-
   N-acetyl-LL-2,6-diaminopimelate + 2-Oxoglutarate ⇌ L-Glutamate + L-2-Acetamido-6-oxopimelate  (cytosol)
   Genes: bse:Bsel_2046

8. 2-Aminoadipic Aminotransferase, EC 2.6.1.39
   L-2-Aminoadipate + 2-Oxoglutarate ⇌ 2-Oxoadipate + L-Glutamate  (cytosol)
   Genes: cpf:CPF_2212 or caci:CLOAM0729 or ruk:A4V00_09795 or kbs:EPA93_02230 or ctm:Cabther_A1999

9. N-Succinyl-L-2,6-Diaminoheptanedioate:2-Oxoglutarate Amino-Transferase, EC 2.6.1.17
   2-Oxoglutarate + N-Succinyl-L-2,6-diaminopimelate ⇌ N-Succinyl-L-2-amino-6-oxopimelate + L-Glutamate  (cytosol)
   Genes: fpa:FPR_18330

10. Acetyl-CoA:L-2,3,4,5-tetrahydrodipicolinate N2-acetyltransferase, EC 2.3.1.89
   tetrahydrodipicolinate + H2O + Acetyl-CoA ⇌ L-2-Acetamido-6-oxopimelate + CoA  (cytosol)
   Genes: tmw:THMA_1551 or panc:E2636_10900

11. (S)-2,3,4,5-tetrahydropyridine-2,6-dicarboxylate:NAD(P)+ oxidoreductase, EC 1.3.1.26
   NAD + tetrahydrodipicolinate ⇌ Dihydrodipicolinate + NADH + H+  (cytosol)
   Genes: ccel:CCDG5_1086

12. (S)-2,3,4,5-tetrahydropyridine-2,6-dicarboxylate:NAD(P)+ oxidoreductase, EC 1.3.1.26
   NADP + tetrahydrodipicolinate ⇌ NADPH + H+ + Dihydrodipicolinate  (cytosol)
   Genes: ccel:CCDG5_1086

13. N6-Acetyl-LL-2,6-diaminoheptanedioate amidohydrolase, EC 3.5.1.47
   N-acetyl-LL-2,6-diaminopimelate + H2O ⇌ LL-2,6-Diaminopimelate + Acetate  (cytosol)

14. Homocitrate Synthase, EC 2.3.3.14, 4.1.3.21
   H2O + Acetyl-CoA + 2-Oxoglutarate → Homocitrate + CoA + H+  (cytosol)
   Genes: ock:EXM22_12330 or aco:Amico_1308 or sedi:EBB79_17075